pyrimidine deoxyribonucleosides salvage in an organism or community that the file does not name
Subsystem of BO (cumbof/muODE), a genome-scale metabolic model of an organism or community that the file does not name. It holds 9 reactions and 2 genes.

1. ATP:thymidine 5'-phosphotransferase (rxn01143_c0), EC 2.7.1.145, 2.7.1.21
   ATP + Thymidine -> H+ + ADP + dTMP  (cytosol)
   Genes: CP012938_1_2299
   KEGG R01567; MetaNetX MNXR104885

2. TMDSf (rxn11007_c0), EC 2.1.1.45
   5-10-Methylenetetrahydrofolate + dUMP + FMNH2 <-> H+ + FMN + Tetrahydrofolate + dTMP  (cytosol)
   Genes: CP012938_1_2040

3. Cytidine aminohydrolase (rxn01368_c0), EC 3.5.4.5
   H+ + H2O + Cytidine -> NH3 + Uridine  (cytosol)
   KEGG R01878; MetaNetX MNXR97039

4. Deoxycytidine aminohydrolase (rxn01800_c0), EC 3.5.4.5
   H+ + H2O + Deoxycytidine -> NH3 + Deoxyuridine  (cytosol)
   KEGG R02485; MetaNetX MNXR97207

5. ATP:deoxyuridine 5'-phosphotransferase (rxn01518_c0), EC 2.7.1.145, 2.7.1.21
   ATP + Deoxyuridine -> H+ + ADP + dUMP  (cytosol)
   Genes: CP012938_1_2299
   KEGG R02099; MetaNetX MNXR97817

6. 5,10-Methylenetetrahydrofolate:dUMP C-methyltransferase (rxn01520_c0), EC 2.1.1.45
   5-10-Methylenetetrahydrofolate + dUMP -> Dihydrofolate + dTMP  (cytosol)
   Genes: CP012938_1_2040
   KEGG R02101; MetaNetX MNXR104889

7. ATP:deoxynucleoside 5'-phosphotransferase (rxn04044_c0), EC 2.7.1.145, 2.7.1.21
   ATP + Deoxynucleoside <-> ADP + Deoxynucleoside 5'-phosphate  (cytosol)
   Genes: CP012938_1_2299
   KEGG R05806; MetaNetX MNXR109850

8. 5'-deoxy-5-fluorocytidine aminohydrolase (rxn11749_c0), EC 3.5.4.5
   H+ + H2O + 5'-Deoxy-5-fluorocytidine -> NH3 + Doxifluridine  (cytosol)
   KEGG R08221; MetaNetX MNXR111785

9. ATP:5-fluorodeoxyuridine 5'-phosphotransferase (rxn11761_c0), EC 2.7.1.145, 2.7.1.21
   ATP + Floxuridine -> ADP + 5-Fluorodeoxyuridine monophosphate  (cytosol)
   Genes: CP012938_1_2299
   KEGG R08233; MetaNetX MNXR111793

Genes: CP012938_1_2299, CP012938_1_2040